Valine, leucine and isoleucine biosynthesis in Secundilactobacillus collinoides DSM 20515 = JCM 1123
Subsystem of Lactobacillus collinoides DSM 20515 = JCM 1123 (Tjmoutinho/Lactobacillus), a genome-scale metabolic model of Secundilactobacillus collinoides DSM 20515 = JCM 1123. It holds 7 reactions and 5 genes.
The model file names no subsystems; reactions are grouped by the subsystem or pathway that their identifiers have in BiGG, VMH, KEGG or MetaCyc, so a group may be only a fragment of its pathway.

- H2O + Acetyl-CoA + 3-Methyl-2-oxobutanoate => CoA + H+ + 2-Isopropylmalate in the cytosol. acetyl-CoA:3-methyl-2-oxobutanoate C-acetyltransferase (thioester-hydrolysing, carboxymethyl-forming) (EC 2.3.3.13, 4.1.3.12), encoded by 1423733_._4_._peg_._1059.
- 2-Isopropylmalate <=> H2O + 2-Isopropylmaleate in the cytosol. 2-Isopropylmalate hydro-lyase (EC 4.2.1.33), encoded by 1423733_._4_._peg_._1056 or 1423733_._4_._peg_._1057 or (1423733_._4_._peg_._1056 and 1423733_._4_._peg_._1057).
- 3-Isopropylmalate <=> H2O + 2-Isopropylmaleate in the cytosol. 3-Isopropylmalate hydro-lyase (EC 4.2.1.33), encoded by 1423733_._4_._peg_._1056 or 1423733_._4_._peg_._1057 or (1423733_._4_._peg_._1056 and 1423733_._4_._peg_._1057).
- NAD + 3-Isopropylmalate <=> NADH + H+ + 2-isopropyl-3-oxosuccinate in the cytosol. 3-Isopropylmalate:NAD+ oxidoreductase (EC 1.1.1.85), encoded by 1423733_._4_._peg_._1058 or 1423733_._4_._peg_._1058.
- H+ + 2-isopropyl-3-oxosuccinate => CO2 + 4MOP in the cytosol. 2-Oxo-4-methyl-3-carboxypentanoate decarboxylation, encoded by 1423733_._4_._peg_._1058.
- 2,3-Dihydroxy-3-methylvalerate => H2O + 3MOP in the cytosol. (R)-2,3-Dihydroxy-3-methylpentanoate hydro-lyase (EC 4.2.1.9), encoded by 1423733_._4_._peg_._2132.
- NADH + CO2 + 2-Oxobutyrate <=> NAD + D-erythro-3-Methylmalate in the cytosol. (2R,3S)-3-methylmalate:NAD+ oxidoreductase (EC 1.1.1.85), encoded by 1423733_._4_._peg_._1058.